Glycerophospholipid metabolism in an organism or community that the file does not name
Subsystem of E. coli iJR904 (bioasp/meneco-pp), a genome-scale metabolic model of an organism or community that the file does not name. It holds 4 reactions.
The model file names no subsystems; reactions are grouped by the subsystem or pathway that their identifiers have in BiGG, VMH, KEGG or MetaCyc, so a group may be only a fragment of its pathway.

1. Glycerophosphodiester phosphodiesterase (Glycerophosphocholine), EC 3.1.4.2, 3.1.4.46
   Sn-Glycero-3-phosphocholine + H2O -> Choline C5H14NO + H+ + Glycerol 3-phosphate  (cytosol)

2. Glycerophosphodiester phosphodiesterase (Glycerophosphoethanolamine), EC 3.1.4.2, 3.1.4.46
   Sn-Glycero-3-phosphoethanolamine + H2O -> H+ + Glycerol 3-phosphate + Ethanolamine  (cytosol)

3. Glycerophosphodiester phosphodiesterase (Glycerophosphoserine), EC 3.1.4.46
   Glycerophosphoserine + H2O -> H+ + ser-L + Glycerol 3-phosphate  (cytosol)

4. Glycerophosphodiester phosphodiesterase (Glycerophosphoinositol), EC 3.1.4.44
   Sn-Glycero-3-phospho-1-inositol + H2O -> H+ + Myo-Inositol + Glycerol 3-phosphate  (cytosol)